One subsystem of Lactobacillus fermentum strain FTDC 8312 (Tjmoutinho/Lactobacillus), a genome-scale metabolic model of Limosilactobacillus fermentum: 4 reactions and 4 genes.
The model file names no subsystems; reactions are grouped by the subsystem or pathway that their identifiers have in BiGG, VMH, KEGG or MetaCyc, so a group may be only a fragment of its pathway.

- NADP + Glycolate ⇌ NADPH + Glyoxalate + H+ in the cytosol. Glycolate:NADP+ oxidoreductase (EC 1.1.1.26, 1.1.1.79), encoded by 1613_._133_._peg_._212 and 1613_._133_._peg_._212.
- NAD + Glycolate ⇌ NADH + Glyoxalate + H+ in the cytosol. Glycolate:NAD+ oxidoreductase (EC 1.1.1.26, 1.1.1.29, 1.1.99.14), encoded by (1613_._133_._peg_._212 and 1613_._133_._peg_._212) or 1613_._133_._peg_._212.
- NAD + Glycine + Tetrahydrofolate ⇌ NADH + CO2 + NH3 + 5-10-Methylenetetrahydrofolate in the cytosol. glycine synthase (EC 1.4.4.2, 1.8.1.4, 2.1.2.10), encoded by 1613_._133_._peg_._163.
- H+ + Hydroxypyruvate ⇌ CO2 + Glycolaldehyde in the cytosol. hydroxypyruvate carboxy-lyase (glycolaldehyde-forming) (EC 4.1.1.40), encoded by 1613_._133_._peg_._1416 or 1613_._133_._peg_._1417.

Genes: 1613_._133_._peg_._212, 1613_._133_._peg_._163, 1613_._133_._peg_._1416, 1613_._133_._peg_._1417

Subsystem: Glyoxylate and dicarboxylate metabolism